Bacteroides sp. 3_1_19 (cgj-tang/MAMBO_MCMC_run): Nucleotide interconversion
Organism: Bacteroides sp.
15 reactions and 9 genes.
The model file names no subsystems; reactions are grouped by the subsystem or pathway that their identifiers have in BiGG, VMH, KEGG or MetaCyc, so a group may be only a fragment of its pathway.

- 2',3'-cyclic UMP(1-) + H2O → 3'-UMP(2-) + H+ in the cytosol. 2,3-Cyclic UMP 3-nucleotidohydrolase (EC 3.1.4.16), encoded by 0000000.0.peg.2521 or 0000000.0.peg.2755.
- 2,3-Cyclic CMP + H2O → 3-cmp + H+ in the cytosol. 2,3-Cyclic CMP 3-nucleotidohydrolase (EC 3.1.4.16), encoded by 0000000.0.peg.2521 or 0000000.0.peg.2755.
- 2,3-Cyclic AMP + H2O → 3'-AMP(2-) + H+ in the cytosol. 2,3-Cyclic AMP 3-nucleotidohydrolase (EC 3.1.4.16), encoded by 0000000.0.peg.2521 or 0000000.0.peg.2755.
- 2,3-Cyclic GMP + H2O → 3-GMP + H+ in the cytosol. 2,3-Cyclic GMP 3-nucleotidohydrolase (EC 3.1.4.16), encoded by 0000000.0.peg.2521 or 0000000.0.peg.2755.
- AMP + dTTP ⇌ ADP + dTDP in the cytosol. adenylate kinase (dTTP), encoded by 469592.4.peg.2404.
- AMP + dUTP ⇌ ADP + dUDP in the cytosol. adenylate kinase (dUTP), encoded by 469592.4.peg.2404.
- ATP + dUMP ⇌ ADP + dUDP in the cytosol. ATP:dUMP phosphotransferase (EC 3.2.1.18), encoded by 0000000.0.peg.238.
- AMP + CTP ⇌ ADP + CDP in the cytosol. adenylate kinase (CTP), encoded by 469592.4.peg.2404.
- AMP + dATP ⇌ ADP + dADP in the cytosol. adenylate kinase (dATP), encoded by 469592.4.peg.2404.
- ATP + dAMP(2-) ⇌ ADP + dADP in the cytosol. ATP:AMP phosphotransferase Purine metabolism EC:2.7.4.11, encoded by 0000000.0.peg.2404.
- AMP + dCTP ⇌ ADP + dCDP in the cytosol. adenylate kinase (dCTP), encoded by 469592.4.peg.2404.
- AMP + dGTP ⇌ ADP + dGDP in the cytosol. adenylate kinase (dGTP), encoded by 469592.4.peg.2404.
- Cytidine + ITP(3-) → CMP + H+ + IDP(3-) in the cytosol. ITPcytidine 5-phosphotransferase (EC 2.7.4.14), encoded by 0000000.0.peg.1338 or 0000000.0.peg.634.
- Cytidine + UTP → CMP + H+ + UDP in the cytosol. UTPcytidine 5-phosphotransferase (EC 2.7.1.48), encoded by 0000000.0.peg.1015 or 0000000.0.peg.1618.
- AMP + UTP ⇌ ADP + UDP in the cytosol. Uridine triphosphate:AMP phosphotransferase (EC 2.7.4.10), encoded by 469592.4.peg.2404.